One subsystem of Kluyvera_ascorbata_ATCC_33433 (opencobra/cobratoolbox), a genome-scale metabolic model of Kluyvera ascorbata ATCC 33433: 21 reactions and 19 genes.

1. Amylomaltase (maltotriose), EC 2.4.1.25
   Maltose + maltotriose → D-glucose + Maltotetraose  (cytosol)
   Genes: g.241367.CDS.552

2. beta-glucosidase (methyl-alpha-D-glucoside)
   H2O + alpha-Methyl-D-glucoside ⇌ D-glucose + methanol  (cytosol)
   Genes: g.241367.CDS.3381 or g.241367.CDS.1848 or g.241367.CDS.4394 or g.241367.CDS.2518

3. beta-glucosidase
   H2O + beta-Methylglucoside ⇌ D-glucose + methanol  (cytosol)
   Genes: g.241367.CDS.2518 or g.241367.CDS.4394 or g.241367.CDS.1848 or g.241367.CDS.3381

4. Amylomaltase (maltotetraose), EC 2.4.1.25
   Maltose + Maltotetraose → D-glucose + maltopentaose  (cytosol)
   Genes: g.241367.CDS.552

5. Amylomaltase (maltopentaose), EC 2.4.1.25
   Maltose + maltopentaose → D-glucose + Maltohexaose  (cytosol)
   Genes: g.241367.CDS.552

6. Amylomaltase (maltohexaose), EC 2.4.1.25
   Maltose + Maltohexaose → D-glucose + maltoheptaose  (cytosol)
   Genes: g.241367.CDS.552

7. Maltodextrin phosphorylase (maltoheptaose), EC 2.4.1.1
   phosphate + maltoheptaose ⇌ Maltohexaose + D-Glucose 1-phosphate  (cytosol)
   Genes: g.241367.CDS.923

8. 3 phospho D glyceroyl phosphate alpha D glucose 1 phosphate 6 phosphotransferase
   3 H+ + 3-Phospho-D-glyceroyl phosphate + D-Glucose 1-phosphate ⇌ 3-Phospho-D-glycerate + D-Glucose 1,6-bisphosphate  (cytosol)
   Genes: g.241367.CDS.46

9. Maltodextrin phosphorylase (maltopentaose), EC 2.4.1.1
   phosphate + maltopentaose ⇌ Maltotetraose + D-Glucose 1-phosphate  (cytosol)
   Genes: g.241367.CDS.923

10. Maltodextrin phosphorylase (maltohexaose), EC 2.4.1.1
   phosphate + Maltohexaose ⇌ maltopentaose + D-Glucose 1-phosphate  (cytosol)
   Genes: g.241367.CDS.923

11. 1,4-beta-D-Glucan glucohydrolase, EC 3.2.1.21, 3.2.1.74
   H2O + cellobiose → 2 D-glucose  (cytosol)
   Genes: g.241367.CDS.2518 or g.241367.CDS.3381 or g.241367.CDS.4394 or g.241367.CDS.1848

12. 1,4-beta-D-Glucan glucohydrolase, reversible
   H2O + cellobiose ⇌ 2 beta D-glucose  (cytosol)
   Genes: (g.241367.CDS.2518 or g.241367.CDS.3381 or g.241367.CDS.1848 or g.241367.CDS.4394) or g.241367.CDS.3027

13. beta-glucoside kinase, cellobiose kinase
   ATP + cellobiose → H+ + ADP + 6-Phospho-beta-D-glucosyl-(1,4)-D-glucose  (cytosol)
   Genes: g.241367.CDS.3143

14. beta-fructofuranosidase, EC 3.2.1.26
   H2O + Sucrose 6-phosphate → D-Glucose 6-phosphate + D-Fructose  (cytosol)
   Genes: g.241367.CDS.3283 or g.241367.CDS.265

15. glycogen synthase (ADPGlc), EC 2.4.1.21
   ADP alpha-D-glucoside(2-) → H+ + ADP + Glycogen  (cytosol)
   Genes: g.241367.CDS.893

16. glycogen phosphorylase
   phosphate + Glycogen → D-Glucose 1-phosphate  (cytosol)
   Genes: g.241367.CDS.923 or g.241367.CDS.784

17. alpha-glucosidase, EC 3.2.1.20
   H2O + Maltose → 2 D-glucose  (cytosol)
   Genes: g.241367.CDS.905 or g.241367.CDS.2497

18. maltose-6-phosphate hydrolase
   H2O + Maltose 6-phosphate → D-Glucose 6-phosphate + D-glucose  (cytosol)
   Genes: g.241367.CDS.3093

19. maltose O-acetyltransferase, EC 2.3.1.79
   Acetyl-CoA + Maltose ⇌ CoA + Acetyl-maltose  (cytosol)
   Genes: g.241367.CDS.935

20. trehalose-6-phosphate hydrolase, EC 3.2.1.122, 3.2.1.93
   H2O + alpha,alpha-Trehalose 6-phosphate → D-Glucose 6-phosphate + D-glucose  (cytosol)
   Genes: g.241367.CDS.1539

21. UDPglucose pyrophosphohydrolase, EC 3.6.1.45, 3.6.1.8, 3.6.1.9
   H2O + UDPglucose → 2 H+ + UMP + D-Glucose 1-phosphate  (cytosol)
   Genes: g.241367.CDS.325

Genes: g.241367.CDS.552, g.241367.CDS.2518, g.241367.CDS.3381, g.241367.CDS.4394, g.241367.CDS.1848, g.241367.CDS.3027, g.241367.CDS.3143, g.241367.CDS.3283, g.241367.CDS.265, g.241367.CDS.46, g.241367.CDS.923, g.241367.CDS.784, g.241367.CDS.893, g.241367.CDS.905, g.241367.CDS.2497, g.241367.CDS.3093, g.241367.CDS.935, g.241367.CDS.1539, g.241367.CDS.325

Subsystem: Starch and sucrose metabolism